P3_C1 (Mvgnu/glyclact): Fatty Acid Metabolism
Organism: an organism or community that the file does not name
16 reactions and 1 gene.
The model file names no subsystems; reactions are grouped by the subsystem or pathway that their identifiers have in BiGG, VMH, KEGG or MetaCyc, so a group may be only a fragment of its pathway.

1. 3 hydroxyacyl CoA dehydratase  3 hydroxy  11Z  octadecenyl CoA
   3 hydroxy 11Z octadecenyl CoA <-> H2O + Trans cis octadeca 2 11 dienoyl CoA  (cytosol)

2. Acyl CoA dehydrogenase  vaccenyl CoA
   Flavin adenine dinucleotide oxidized + Vaccenyl coenzyme A <-> Flavin adenine dinucleotide reduced + Trans cis octadeca 2 11 dienoyl CoA  (cytosol)

3. Fatty acid CoA ligase  octadecenoate transport via vectoral Co A coupling
   ATP [cytosol] + Coenzyme A [cytosol] + H+ [periplasm] + Vaccenic acid [periplasm] -> AMP [cytosol] + H+ [cytosol] + Diphosphate [cytosol] + Vaccenyl coenzyme A [cytosol]

4. 3 hydroxyacyl CoA dehydrogenase  3 oxo  11Z  octadecenyl CoA
   3 hydroxy 11Z octadecenyl CoA + Nicotinamide adenine dinucleotide -> 3 oxo 11Z octadecenyl CoA + H+ + Nicotinamide adenine dinucleotide - reduced  (cytosol)

5. Acetyl CoA C acyltransferase  cis hexadec 9 enoyl CoA
   3 oxo 11Z octadecenyl CoA + Coenzyme A -> Acetyl-CoA + Hexadecenoyl-CoA (n-C16:1CoA)  (cytosol)

6. Fatty acid synthase  n C80   lumped reaction, EC 2.3.1.85
   Acetyl-CoA + 8 H+ + 3 Malonyl CoA + 6 Nicotinamide adenine dinucleotide phosphate - reduced -> 3 CO2 + 4 Coenzyme A + 2 H2O + 6 Nicotinamide adenine dinucleotide phosphate + Octanoate (n-C8:0)  (cytosol)
   Genes: JPAIHIEJ_00623

7. Fatty acid synthase  n C100, EC 2.3.1.85
   3 H+ + Malonyl CoA + 2 Nicotinamide adenine dinucleotide phosphate - reduced + Octanoate (n-C8:0) -> CO2 + Coenzyme A + Decanoate (n-C10:0) + H2O + 2 Nicotinamide adenine dinucleotide phosphate  (cytosol)
   Genes: JPAIHIEJ_00623

8. Fatty acid synthase  n C120, EC 2.3.1.85
   Decanoate (n-C10:0) + 3 H+ + Malonyl CoA + 2 Nicotinamide adenine dinucleotide phosphate - reduced -> CO2 + Coenzyme A + Dodecanoate (n-C12:0) + H2O + 2 Nicotinamide adenine dinucleotide phosphate  (cytosol)
   Genes: JPAIHIEJ_00623

9. Fatty acid synthase  n C140, EC 2.3.1.85
   Dodecanoate (n-C12:0) + 3 H+ + Malonyl CoA + 2 Nicotinamide adenine dinucleotide phosphate - reduced -> CO2 + Coenzyme A + H2O + 2 Nicotinamide adenine dinucleotide phosphate + Tetradecanoate (n-C14:0)  (cytosol)
   Genes: JPAIHIEJ_00623

10. Fatty acid synthase  n C160, EC 2.3.1.85
   3 H+ + Malonyl CoA + 2 Nicotinamide adenine dinucleotide phosphate - reduced + Tetradecanoate (n-C14:0) -> CO2 + Coenzyme A + H2O + Hexadecanoate (n-C16:0) + 2 Nicotinamide adenine dinucleotide phosphate  (cytosol)
   Genes: JPAIHIEJ_00623

11. Fatty acid synthase  n C180, EC 2.3.1.85
   3 H+ + Hexadecanoate (n-C16:0) + Malonyl CoA + 2 Nicotinamide adenine dinucleotide phosphate - reduced -> CO2 + Coenzyme A + H2O + 2 Nicotinamide adenine dinucleotide phosphate + Octadecanoate (n-C18:0)  (cytosol)
   Genes: JPAIHIEJ_00623

12. Fatty acid oxidation (octadecanoate)
   ATP + 9 Coenzyme A + 8 Flavin adenine dinucleotide oxidized + 8 H2O + 8 Nicotinamide adenine dinucleotide + Octadecanoate (n-C18:0) -> 9 Acetyl-CoA + AMP + 8 Flavin adenine dinucleotide reduced + 8 H+ + 8 Nicotinamide adenine dinucleotide - reduced + Diphosphate  (cytosol)

13. Fatty acid synthase  n C181
   4 H+ + Hexadecanoate (n-C16:0) + Malonyl CoA + 3 Nicotinamide adenine dinucleotide phosphate - reduced + O2 -> CO2 + Coenzyme A + 3 H2O + 3 Nicotinamide adenine dinucleotide phosphate + Octadecenoate (n-C18:1)  (cytosol)
   Genes: JPAIHIEJ_00623

14. Fatty acid synthase  n C161
   4 H+ + Malonyl CoA + 3 Nicotinamide adenine dinucleotide phosphate - reduced + O2 + Tetradecanoate (n-C14:0) -> CO2 + Coenzyme A + 3 H2O + Hexadecenoate (n-C16:1) + 3 Nicotinamide adenine dinucleotide phosphate  (cytosol)
   Genes: JPAIHIEJ_00623

15. FAO11
   ATP + 8 Coenzyme A + 6 Flavin adenine dinucleotide oxidized + 7 H2O + Hexadecenoate (n-C16:1) + 7 Nicotinamide adenine dinucleotide -> 8 Acetyl-CoA + AMP + 6 Flavin adenine dinucleotide reduced + 7 H+ + 7 Nicotinamide adenine dinucleotide - reduced + Diphosphate  (cytosol)

16. PLCD
   H2O + Phosphatidyl 1D myo inositol -> 1,2-Diacyl-sn-glycerol (dihexadecanoyl, n-C16:0) + H+ + 1D-myo-Inositol 1-phosphate  (cytosol)